Methane metabolism in Klebsiella pneumoniae subsp pneumoniae KPNIH11
Subsystem of AGORA2 Klebsiella pneumoniae subsp pneumoniae KPNIH11, a genome-scale metabolic model of Klebsiella pneumoniae subsp pneumoniae KPNIH11, version 2.01. It holds 7 reactions and 10 genes.
Reactions are grouped by the subsystem they have in other AGORA2 strains.

1. 6-phospho-3-hexuloisomerase, EC 5.3.1.27
   D-arabino-6-Phospho-hex-3-ulose <=> D-Fructose 6-phosphate  (cytoplasm)
   Genes: KPNIH11_RS07195 or WP_002891476.1 or KPNIH11_RS01230 or WP_002922139.1 or WP_002914200.1 or WP_002923185.1

2. aldehyde dehydrogenase (formaldehyde, NAD), EC 1.2.1.46
   formaldehyde + H2O + NAD+ => Formate + 2 H+ + NADH  (cytoplasm)

3. Formylmethanofurate Hydrolase
   Formylmethanofuran + H2O <=> Formate + Methanofuran  (cytoplasm)
   Genes: WP_004152693.1

4. alpha,beta-Dihydroxyethyl-TPP:formaldehyde glycolaldehydetransferase
   alpha,beta-Dihydroxyethyl-ThDP + formaldehyde <=> glycerone + H+ + Thiamine diphosphate  (cytoplasm)
   Genes: WP_002891360.1

5. D-Xylulose-5-phosphate:formaldehyde glycolaldehydetransferase
   formaldehyde + D-xylulose 5-phosphate(2-) <=> glycerone + Glyceraldehyde 3-phosphate  (cytoplasm)
   Genes: WP_002891360.1

6. formaldehyde dehydrogenase, EC 1.1.1, 1.1.1.284
   hydroxymethylglutathione + NAD+ <=> S-formylglutathionate(1-) + H+ + NADH  (cytoplasm)
   Genes: KPNIH11_RS13425

7. S-(hydroxymethyl)glutathione:NADP+ oxidoreductase, EC 1.1.1.284
   S-(hydroxymethyl)glutathione(1-) + NADP+ <=> S-formylglutathionate(1-) + H+ + NADPH  (cytoplasm)
   Genes: WP_004140529.1 or KPNIH11_RS13425